Methionine Metabolism in an organism or community that the file does not name
Subsystem of ecoli_ac (vandanparmar/PartIIIProject), a genome-scale metabolic model of an organism or community that the file does not name. It holds 15 reactions.
The model file names no subsystems; reactions are grouped by the subsystem or pathway that their identifiers have in BiGG, VMH, KEGG or MetaCyc, so a group may be only a fragment of its pathway.

1. Homoserine O-succinyltransferase (HSST), EC 2.3.1.46
   Succinyl-CoA + hom-L -> Coenzyme A + O-Succinyl-L-homoserine  (cytosol)

2. O-succinylhomoserine lyase (L-cysteine) (SHSL1), EC 2.5.1.48
   cys-L + O-Succinyl-L-homoserine -> H+ + Succinate + cyst-L  (cytosol)

3. Cystathionine b-lyase (CYSTL), EC 4.4.1.8
   H2O + cyst-L -> Ammonium + Pyruvate + hcys-L  (cytosol)

4. Homocysteine S-methyltransferase (HCYSMT), EC 2.1.1, 2.1.1.10
   S-Adenosyl-L-methionine + hcys-L -> H+ + S-Adenosyl-L-homocysteine + met-L  (cytosol)

5. S-adenosylhomocysteine nucleosidase (AHCYSNS), EC 3.2.2.9
   H2O + S-Adenosyl-L-homocysteine -> Adenine + S-Ribosyl-L-homocysteine  (cytosol)

6. S-ribosylhomocysteine cleavage enzyme (RHCCE), EC 4.4.1.21
   S-Ribosyl-L-homocysteine -> hcys-L + 4,5-dihydroxy-2,3-pentanedione  (cytosol)

7. 4,5-dihydroxy-2,3-pentanedione cyclization (spontaneous) (DHPTDCs2)
   4,5-dihydroxy-2,3-pentanedione -> (2R,4S)-2-methyl-2,4-dihydroxydihydrofuran-3-one  (cytosol)

8. (2R,4S)-2-methyl-2,3,3,4-tetrahydroxytetrahydrofuran synthesis (spontaneous) (MTHTHFSs)
   H2O + (2R,4S)-2-methyl-2,4-dihydroxydihydrofuran-3-one -> (2R,4S)-2-methyl-2,3,3,4-tetrahydroxytetrahydrofuran  (cytosol)

9. Homocysteine Methyltransferase (HCYSMT2), EC 2.1.1.10
   hcys-L + S-Methyl-L-methionine -> H+ + 2 met-L  (cytosol)

10. Methionine adenosyltransferase (METAT), EC 2.5.1.6
   ATP C10H12N5O13P3 + H2O + met-L -> Phosphate + Diphosphate + S-Adenosyl-L-methionine  (cytosol)

11. Methionine oxidation (spontaneous) (METOX1s)
   Hydrogen peroxide + met-L -> H2O + metsox-S-L  (cytosol)

12. L-methionine-S-oxide reductase (METSOXR1), EC 1.8.4.13, 1.8.4.14
   Reduced thioredoxin + metsox-S-L -> H2O + met-L + Oxidized thioredoxin  (cytosol)

13. Methionine oxidation 2 (spontaneous) (METOX2s)
   Hydrogen peroxide + met-L -> H2O + metsox-R-L  (cytosol)

14. L-methionine-R-sulfoxide reductase (METSOXR2), EC 1.8.4.14
   Reduced thioredoxin + metsox-R-L -> H2O + met-L + Oxidized thioredoxin  (cytosol)

15. Methionine synthase (METS), EC 2.1.1.13
   hcys-L + 5-Methyltetrahydrofolate -> H+ + 5,6,7,8-Tetrahydrofolate + met-L  (cytosol)